D-Arginine and D-ornithine metabolism in Bacillus subtilis subsp. subtilis str. RO-NN-1
Subsystem of Path2Models BMID000000141547, a genome-scale metabolic model of Bacillus subtilis subsp. subtilis str. RO-NN-1. It holds 3 reactions and 1 gene.
The model assigns no subsystems; reactions are grouped by the KEGG pathway of their KEGG reaction, so a group may be only a fragment of its pathway. Arrows are two-way because the pipeline did not curate directions.

1. D-Arginine:2-oxoglutarate aminotransferase (MNXR15203_i), EC 2.6.1.21
   D-argininium(1+) + a 2-oxocarboxylate ⇌ 5-guanidino-2-oxopentanoate + a D-amino acid  (intracellular)
   Genes: I33_1095

2. D-Ornithine:2-oxoglutarate aminotransferase (MNXR15056_i), EC 2.6.1.21
   D-ornithinium(1+) + a 2-oxocarboxylate ⇌ 5-amino-2-oxopentanoic acid zwitterion + a D-amino acid  (intracellular)
   Genes: I33_1095

3. D-Ornithine:oxygen oxidoreductase (deaminating) (MNXR1771_i), EC 1.4.3.3
   NH4(+) + 5-amino-2-oxopentanoic acid zwitterion + hydrogen peroxide ⇌ D-ornithinium(1+) + H2O + dioxygen  (intracellular)
   Genes: I33_1095